Cardiolipin Biosynthesis CL(i-12:0/i-12:0/i-19:0/24:0) (SMP0554651)

Organism: Bos taurus
Category: Metabolite Pathway / Metabolic
Propagated by homology from SMP0376534

Description:
Cardiolipin (CL) is an important component of the inner mitochondrial membrane where it constitutes about 20% of the total lipid composition. It is essential for the optimal function of numerous enzymes that are involved in mitochondrial energy metabolism (Wikipedia). Cardiolipin biosynthesis occurs mainly in the mitochondria, but there also exists an alternative synthesis route for CDP-diacylglycerol that takes place in the endoplasmic reticulum. This second route may supplement this pathway. All membrane-localized enzymes are coloured dark green in the image. First, dihydroxyacetone phosphate (or glycerone phosphate) from glycolysis is used by the cytosolic enzyme glycerol-3-phosphate dehydrogenase [NAD(+)] to synthesize sn-glycerol 3-phosphate. Second, the mitochondrial outer membrane enzyme glycerol-3-phosphate acyltransferase esterifies an acyl-group to the sn-1 position of sn-glycerol 3-phosphate to form 1-acyl-sn-glycerol 3-phosphate (lysophosphatidic acid or LPA). Third, the enzyme 1-acyl-sn-glycerol-3-phosphate acyltransferase converts LPA into phosphatidic acid (PA or 1,2-diacyl-sn-glycerol 3-phosphate) by esterifying an acyl-group to the sn-2 position of the glycerol backbone. PA is then transferred to the inner mitochondrial membrane to continue cardiolipin synthesis. Fourth, magnesium-dependent phosphatidate cytidylyltransferase catalyzes the conversion of PA into CDP-diacylglycerol. Fifth, CDP-diacylglycerol--glycerol-3-phosphate 3-phosphatidyltransferase synthesizes phosphatidylglycerophosphate (PGP). Sixth, phosphatidylglycerophosphatase and protein-tyrosine phosphatase dephosphorylates PGP to form phosphatidylglycerol (PG). Last, cardiolipin synthase catalyzes the synthesis of cardiolipin by transferring a phosphatidyl group from a second CDP-diacylglycerol to PG. It requires a divalent metal cation cofactor.

Reactions among these elements:
1. Dihydroxyacetone phosphate + NADH => Glycerol 3-phosphate + NAD; catalysed by Glycerol-3-phosphate dehydrogenase [NAD(+)], cytoplasmic (GPD1)
2. Isododecanoyl-CoA + Glycerol 3-phosphate => Coenzyme A + LysoPA(i-12:0/0:0); catalysed by Glycerol-3-phosphate acyltransferase
3. LysoPA(i-12:0/0:0) + Isododecanoyl-CoA => PA(i-12:0/i-12:0) + Coenzyme A; catalysed by 1-Acyl-sn-glycerol-3-phosphate acyltransferase epsilon
4. Cytidine triphosphate + PA(i-12:0/i-12:0) => Pyrophosphate + CDP-DG(i-12:0/i-12:0); catalysed by Phosphatidate cytidylyltransferase 2
5. CDP-DG(i-12:0/i-12:0) + Glycerol 3-phosphate => PGP(i-12:0/i-12:0) + Cytidine monophosphate; catalysed by CDP-diacylglycerol--glycerol-3-phosphate 3-phosphatidyltransferase, mitochondrial

Proteins:
Glycerol-3-phosphate dehydrogenase [NAD(+)], cytoplasmic (GPD1, Q5EA88); Glycerol-3-phosphate dehydrogenase [NAD(+)], cytoplasmic (GPD1, Q2HJE6); Phosphatidate cytidylyltransferase 2 (CDS2, A0JNC1); CDP-diacylglycerol--glycerol-3-phosphate 3-phosphatidyltransferase, mitochondrial (PGS1, Q2KJ28); Glycerol-3-phosphate acyltransferase; 1-Acyl-sn-glycerol-3-phosphate acyltransferase epsilon; Phosphatidylglycerophosphatase and protein-tyrosine phosphatase 1; Cardiolipin synthase

Genes in the diagram:
GPAM, AGPAT4, PTPMT1, CRLS1

Metabolites:
CDP-DG(i-12:0/i-12:0); Coenzyme A; Cytidine monophosphate; Cytidine triphosphate; Dihydroxyacetone phosphate; Glycerol 3-phosphate; Hydrogen Ion; Isododecanoyl-CoA; LysoPA(i-12:0/0:0); NAD; NADH; PA(i-12:0/i-12:0); PG(16:0/16:0); PGP(i-12:0/i-12:0); Phosphate; Pyrophosphate; Water

References:
PMID 16305752, PMID 16276094, PMID 19393038